Glutathione metabolism in Escherichia coli MP021017 9
Subsystem of AGORA2 Escherichia coli MP021017 9, a genome-scale metabolic model of Escherichia coli MP021017 9, version 2.01. It holds 11 reactions and 21 genes.

1. Alanyl Aminopeptidase (Cys-Gly), EC 3.4.11.1, 3.4.11.2, 3.4.11.23, 3.4.13.-, 3.4.13.18
   L-cysteinylglycine + H2O => L-cysteine + Glycine  (cytosol)
   Genes: ECMP0210179_RS01360 or ECMP0210179_RS24110 or ECMP0210179_RS13155 or ECMP0210179_RS04800 or ECMP0210179_RS01750 or ECMP0210179_RS04255 or (ECMP0210179_RS14030 or WP_000133591.1) or (ECMP0210179_RS04255 or ECMP0210179_RS00085)

2. Gamma-Glutamylcysteine Synthetase, EC 6.3.2.2
   ATP + L-cysteine + L-glutamate => ADP + gamma-L-Glutamyl-L-cysteine + H+ + phosphate  (cytosol)
   Genes: WP_000611804.1 or ECMP0210179_RS15205 or WP_001684695.1

3. Glutathione Synthetase, EC 6.3.2.3
   ATP + gamma-L-Glutamyl-L-cysteine + Glycine => ADP + Reduced glutathione + H+ + phosphate  (cytosol)
   Genes: ECMP0210179_RS16680

4. Glutathione: 15-HPETE oxidoreductase
   15(S)-HPETE(1-) + 2 Reduced glutathione <=> Oxidized glutathione + H2O + (15S)-15-Hydroxy-5,8,11-cis-13-trans-eicosatetraenoate  (cytosol)
   Genes: WP_001685007.1 or ECMP0210179_RS09260

5. glutathione disulfide reductase, EC 1.8.1.7
   2 Reduced glutathione + NADP+ <=> Oxidized glutathione + H+ + NADPH  (cytosol)
   Genes: ECMP0210179_RS19660

6. Glutathione Peroxidase, EC 1.11.1.9
   2 Reduced glutathione + Hydrogen peroxide => Oxidized glutathione + 2 H2O  (cytosol)
   Genes: (ECMP0210179_RS09260 or WP_001685007.1) or (ECMP0210179_RS09260 or WP_001685007.1)

7. 5-Oxoproline Amidohydrolase (ATP-Hydrolysing) (Ir), EC 3.5.2.9
   5-oxoprolinate + ATP + 2 H2O => ADP + L-glutamate + H+ + phosphate  (cytosol)
   Genes: ECMP0210179_RS16625 or WP_000105566.1

8. (5-Glutamyl)-peptide:amino-acid 5-glutamyltransferase, EC 2.3.2.2
   L-3-Cyanoalanine + L-glutamate + H+ <=> gamma-Glutamyl-beta-cyanoalanine + H2O  (cytosol)
   Genes: ECMP0210179_RS19380 or WP_001685614.1

9. (5-Glutamyl)-peptide:amino-acid 5-glutamyltransferase, EC 2.3.2.2
   L-3-Cyanoalanine + L-glutamate + 2 H+ => gamma-Glutamyl-3-aminopropiononitrile + CO2 + H2O  (cytosol)
   Genes: ECMP0210179_RS19380 or WP_001685614.1

10. Gamma-glutamyltransferase, EC 2.3.2.2
   L-cysteinylglycine + L-glutamate => Reduced glutathione + H2O  (cytosol)
   Genes: ECMP0210179_RS19380 or WP_001685614.1

11. trypanothione:hydroperoxide oxidoreductase
   N1,N8-Bis(glutathionyl)spermidine + Hydroperoxide <=> H2O + ROH + Trypanothione disulfide  (cytosol)
   Genes: WP_001068682.1

Genes: ECMP0210179_RS19380, WP_001685614.1, ECMP0210179_RS01360, ECMP0210179_RS24110, ECMP0210179_RS13155, ECMP0210179_RS04800, ECMP0210179_RS01750, ECMP0210179_RS04255, ECMP0210179_RS14030, WP_000133591.1, ECMP0210179_RS00085, WP_000611804.1, ECMP0210179_RS15205, WP_001684695.1, WP_001685007.1, ECMP0210179_RS09260, ECMP0210179_RS19660, ECMP0210179_RS16680, ECMP0210179_RS16625, WP_000105566.1, WP_001068682.1